Starch and sucrose metabolism in Streptomyces violaceusniger Tu 4113
Subsystem of Path2Models BMID000000140277, a genome-scale metabolic model of Streptomyces violaceusniger Tu 4113. It holds 29 reactions and 56 genes.
The model assigns no subsystems; reactions are grouped by the KEGG pathway of their KEGG reaction, so a group may be only a fragment of its pathway. Arrows are two-way because the pipeline did not curate directions.

1. alpha-D-Glucose 6-phosphate ketol-isomerase, EC 5.3.1.9
   beta-D-fructofuranose 6-phosphate(2-) <-> alpha-D-glucose 6-phosphate(2-)  (intracellular)
   Genes: Strvi_7028 or MetaCyc_GHK6_6829_MONOMER
   KEGG R02740

2. ATP:alpha-D-glucose 6-phosphotransferase, EC 2.7.1.1, 2.7.1.2
   H(+) + alpha-D-glucose 6-phosphate(2-) + ADP <-> ATP + alpha-D-glucose  (intracellular)
   Genes: Strvi_2445 or Strvi_5825 or Strvi_6263 or Strvi_7210 or Strvi_8763 or Strvi_1368
   KEGG R01786

3. sucrose alpha-glucohydrolase, EC 3.2.1.20, 3.2.1.21, 3.2.1.22, 3.2.1.26, 3.2.1.48
   sucrose + H2O <-> beta-D-fructofuranose + alpha-D-glucose  (intracellular)
   Genes: Strvi_2218 or Strvi_2739 or Strvi_5439 or Strvi_5699 or Strvi_7309
   KEGG R00802, R06088

4. D-Glucoside glucohydrolase, EC 3.2.1.21
   H2O + D-glucoside <-> a primary alcohol + alpha-D-glucose  (intracellular)
   Genes: Strvi_2013 or Strvi_3248 or Strvi_3868 or Strvi_3886 or Strvi_4545 or Strvi_4546 or Strvi_5226 or Strvi_7548 or Strvi_7670 or Strvi_8137
   KEGG R03527

5. maltose glucohydrolase, EC 3.2.1.20
   maltose + H2O <-> 2 alpha-D-glucose  (intracellular)
   Genes: Strvi_2218 or Strvi_2739 or Strvi_5439 or Strvi_5699 or Strvi_7309 or Strvi_7939
   KEGG R00028, R06084

6. alpha-D-Glucose 6-phosphate phosphohydrolase, EC 3.1.3.9
   H2O + alpha-D-glucose 6-phosphate(2-) <-> phosphate + alpha-D-glucose  (intracellular)
   Genes: Strvi_1368 or Strvi_2445 or Strvi_5825 or Strvi_6263 or Strvi_7210 or Strvi_8763
   KEGG R01788

7. ATP:D-fructose 6-phosphotransferase, EC 2.7.1.1, 2.7.1.4
   H(+) + ADP + beta-D-fructofuranose 6-phosphate(2-) <-> beta-D-fructofuranose + ATP  (intracellular)
   Genes: Strvi_7042
   KEGG R00760, R00867

8. UDPglucose:D-glucose-6-phosphate 1-alpha-D-glucosyltransferase, EC 2.4.1.15
   H(+) + UDP + alpha,alpha-trehalose 6-phosphate(2-) <-> alpha-D-glucose 6-phosphate(2-) + UDP-D-glucose(2-)  (intracellular)
   Genes: Strvi_8759 or MetaCyc_GHK6_8580_MONOMER
   KEGG R02737, R06226

9. alpha-D-Glucose 1-phosphate 1,6-phosphomutase, EC 5.4.2.10, 5.4.2.2, 5.4.2.5, 5.4.2.6, 5.4.2.8
   alpha-D-glucose 6-phosphate(2-) <-> alpha-D-glucose 1-phosphate(2-)  (intracellular)
   Genes: MetaCyc_GHK6_8234_MONOMER or MetaCyc_GHK6_8360_MONOMER
   KEGG R00959

10. UTP:alpha-D-glucose-1-phosphate uridylyltransferase, EC 2.7.7.9
   H(+) + diphosphate(3-) + UDP-D-glucose(2-) <-> H(+) + UTP (3-) + alpha-D-glucose 1-phosphate(2-)  (intracellular)
   Genes: Strvi_1101 or MetaCyc_GHK6_873_MONOMER
   KEGG R00289

11. CTP:alpha-D-glucose-1-phosphate cytidylyltransferase, EC 2.7.7.33
   H(+) + diphosphate(3-) + CDP-D-glucose(2-) <-> H(+) + CTP(3-) + alpha-D-glucose 1-phosphate(2-)  (intracellular)
   Genes: Strvi_5610 or MetaCyc_GHK6_5403_MONOMER
   KEGG R00956

12. 1,4-alpha-D-Glucan:orthophosphate alpha-D-glucosyltransferase, EC 2.4.1.1
   linear maltodextrin + alpha-D-glucose 1-phosphate(2-) <-> starch + phosphate  (intracellular)
   Genes: Strvi_1763
   KEGG R02111, R06185

13. 1,4-alpha-D-Glucan:1,4-alpha-D-glucan 6-alpha-D-(1,4-alpha-D-glucano)-transferase, EC 2.4.1.18
   linear maltodextrin <-> starch  (intracellular)
   Genes: Strvi_1756
   KEGG R02110, R06186

14. 1,4-alpha-D-Glucan glucanohydrolase, EC 3.2.1.1
   starch <-> starch + H2O  (intracellular)
   Genes: Strvi_1758 or Strvi_7302
   KEGG R02108, R06209

15. R09995
   alpha,alpha-trehalose <-> starch  (intracellular)
   Genes: Strvi_1791 or Strvi_2338 or Strvi_2341 or Strvi_2344
   KEGG R09995

16. UDP-glucose:NAD+ 6-oxidoreductase, EC 1.1.1.22
   H2O + UDP-D-glucose(2-) + 2 NAD(+) <-> 3 H(+) + 2 NADH(2-) + UDP-alpha-D-glucuronate(3-)  (intracellular)
   Genes: Strvi_5504 or Strvi_8436
   KEGG R00286

17. Pectin pectylhydrolase, EC 3.1.1.11
   H2O + a pectin <-> methanol + Pectate  (intracellular)
   Genes: Strvi_4105
   KEGG R02362, R06250

18. Trehalose-6-phosphate phosphohydrolase, EC 3.1.3.12
   H2O + alpha,alpha-trehalose 6-phosphate(2-) <-> alpha,alpha-trehalose + phosphate  (intracellular)
   Genes: Strvi_8760 or MetaCyc_GHK6_8581_MONOMER
   KEGG R02778, R06228

19. R02780, EC 2.7.1.69
   2 H(+) + alpha,alpha-trehalose 6-phosphate(2-) + Protein histidine <-> alpha,alpha-trehalose + Protein N(pi)-phospho-L-histidine  (intracellular)
   Genes: Strvi_5694
   KEGG R02780, R06229

20. Protein-N(pai)-phosphohistidine:sugar N(pai)-phosphotransferase, EC 2.7.1.69
   2 H(+) + maltose 6'-phosphate(2-) + Protein histidine <-> maltose + Protein N(pi)-phospho-L-histidine  (intracellular)
   Genes: Strvi_5694
   KEGG R04111, R06236

21. 1,4-alpha-D-Glucan:1,4-alpha-D-glucan 4-alpha-D-glycosyltransferase, EC 2.4.1.25
   maltose <-> D-glucopyranose + linear maltodextrin  (intracellular)
   Genes: Strvi_7939 or Strvi_2218 or Strvi_2739 or Strvi_5439 or Strvi_5699 or Strvi_7309
   KEGG R05196, R06069

22. alpha-maltose 1-phosphate:(1->4)-alpha-D-glucan 4-alpha-D-maltosyltransferase, EC 2.4.99.16
   linear maltodextrin + phosphate <-> alpha-maltose 1-phosphate + linear maltodextrin  (intracellular)
   Genes: Strvi_1759
   KEGG R09994

23. ATP:alpha-maltose 1-phosphotransferase, EC 2.7.1.175
   H(+) + alpha-maltose 1-phosphate + ADP <-> maltose + ATP  (intracellular)
   Genes: Strvi_1757
   KEGG R09945

24. Maltose alpha-D-glucosylmutase, EC 5.4.99.16, 5.4.99.6
   alpha,alpha-trehalose <-> maltose  (intracellular)
   Genes: Strvi_1758
   KEGG R01557, R06218

25. ADP-glucose: D-glucose 1-alpha-D-glucosyltransferase, EC 2.4.1.245
   H(+) + alpha,alpha-trehalose + ADP <-> D-glucopyranose + ADP-D-glucose  (intracellular)
   Genes: MetaCyc_GHK6_1535_MONOMER
   KEGG R08946

26. beta-D-Glucose 1-phosphate 1,6-phosphomutase, EC 5.4.2.6
   beta-D-glucose 1-phosphate(2-) <-> beta-D-glucose 6-phosphate(2-)  (intracellular)
   KEGG R02728

27. 1,4-beta-D-Glucan glucohydrolase, EC 3.2.1.21
   H2O + Cellulose <-> beta-D-glucose + Cellulose  (intracellular)
   Genes: Strvi_2013 or Strvi_3248 or Strvi_3868 or Strvi_3886 or Strvi_4545 or Strvi_4546 or Strvi_5226 or Strvi_7548 or Strvi_7670 or Strvi_8137
   KEGG R02887, R06077

28. cellobiose glucohydrolase, EC 3.2.1.21
   H2O + cellobiose <-> 2 beta-D-glucose  (intracellular)
   Genes: Strvi_2013 or Strvi_3248 or Strvi_3868 or Strvi_3886 or Strvi_4545 or Strvi_4546 or Strvi_5226 or Strvi_7548 or Strvi_7670 or Strvi_8137
   KEGG R00026

29. 1,4-(1,3;1,4)-beta-D-Glucan 4-glucanohydrolase, EC 3.2.1.4, 3.2.1.91
   H2O + Cellulose <-> cellobiose + Cellulose  (intracellular)
   Genes: Strvi_1875 or Strvi_2397 or Strvi_6722 or Strvi_8131 or Strvi_8233 or Strvi_8930
   KEGG R02886

Genes: Strvi_7028, MetaCyc_GHK6_6829_MONOMER, Strvi_2445, Strvi_5825, Strvi_6263, Strvi_7210, Strvi_8763, Strvi_1368, Strvi_1101, MetaCyc_GHK6_873_MONOMER, Strvi_5504, Strvi_8436, Strvi_4105, Strvi_7042, Strvi_2013, Strvi_3248, Strvi_3868, Strvi_3886, Strvi_4545, Strvi_4546, Strvi_5226, Strvi_7548, Strvi_7670, Strvi_8137, Strvi_2218, Strvi_2739, Strvi_5439, Strvi_5699, Strvi_7309, Strvi_1875, Strvi_2397, Strvi_6722, Strvi_8131, Strvi_8233, Strvi_8930, Strvi_5610, MetaCyc_GHK6_5403_MONOMER, Strvi_8759, MetaCyc_GHK6_8580_MONOMER, Strvi_1756, Strvi_8760, MetaCyc_GHK6_8581_MONOMER, Strvi_1758, Strvi_7302, Strvi_7939, Strvi_1763, Strvi_5694, Strvi_1757, Strvi_1759, Strvi_1791, Strvi_2338, Strvi_2341, Strvi_2344, MetaCyc_GHK6_8234_MONOMER, MetaCyc_GHK6_8360_MONOMER, MetaCyc_GHK6_1535_MONOMER